Sulfur cycle - Clostridium chauvoei
KEGG pathway cchv01320
Organism: Clostridium chauvoei (Prokaryotes > Bacteria > Clostridia > Clostridium)
The steps and any description are KEGG's general ones. This genome's genes are matched to them by orthology.
Class: Pathway map

Sulfur is one of the six most common chemical elements CHNOPS that constitute living organisms. This map shows a biogeochemical cycle of sulfur compounds and how different microorganisms are responsible for chemical transformations under different environments including atmospheric, hydrospheric and lithospheric environments. Details of chemical reactions and responsible enzymes are shown in map00920 for Sulfur metabolism. Here chemical transformations are represented by KEGG modules, including sulfur reduction from elemental sulfur to hydrogen sulfide by sulfur-reducing bacteria and archaea, sulfide oxidation from hydrogen sulfide to elemental sulfur by sulfur-oxidizing phototrophs, sulfur oxidataion from thiosulfate to sulfate by sulfur-oxidizing chemotrophs, dissimilatory sulfate reduction by sulfate-reducing bacteria and archaea, and assimilatory sulfate reduction by both prokaryotes and eukaryotes excluding animals.

Reactions
- Thiosulfate => Sulfate. Thiosulfate + 5 H2O + 8 Ferricytochrome c <=> 2 Sulfate + 8 Ferrocytochrome c + 10 H+ (R10151). Catalysed by S-sulfosulfanyl-L-cysteine sulfohydrolase: BTM20_03975.
- Hydrogen sulfide => L-Cysteine. O-Acetyl-L-serine + Hydrogen sulfide <=> L-Cysteine + Acetate (R00897, EC 2.5.1.47). Catalysed by cysteine synthase: BTM20_11450.

Other genes on the map
- BTM20_05360: ferredoxin--nitrite reductase [K00392; EC 1.8.7.1]

Modules complete in this genome
- Cysteine biosynthesis, serine => cysteine (M00021)
